Two-component system - Flavobacterium psychrophilum JIP02/86
KEGG pathway fps02020
Organism: Flavobacterium psychrophilum JIP02/86 (Prokaryotes > Bacteria > Bacteroidota > Flavobacterium)
The steps and any description are KEGG's general ones. This genome's genes are matched to them by orthology.
Class: Environmental Information Processing > Signal transduction

Two-component signal transduction systems enable bacteria to sense, respond, and adapt to changes in their environment or in their intracellular state. Each two-component system consists of a sensor protein-histidine kinase (HK) and a response regulator (RR). In the prototypical two-component pathway, the sensor HK phosphorylates its own conserved His residue in response to a signal(s) in the environment. Subsequently, the phosphoryl group of HK is transferred onto a specific Asp residue on the RR. The activated RR can then effect changes in cellular physiology, often by regulating gene expression. Two-component pathways thus often enable cells to sense and respond to stimuli by inducing changes in transcription.

Interactions and regulation (reference wiring, genes placed by orthology):
Key: -> activation, -| inhibition, => induced expression, =| repressed expression, --- binding, -+- dissociation, ..> indirect effect, -/- lost interaction, ... state change.
Orthophosphate is linked to phoR/rprX/FP1405 [phoR] (relation type not given)
phoR/rprX/FP1405 [phoR] -> phoP (phosphorylation)
Potassium cation -> FP1688 [kdpD]

Genes:
phoR (FP0359): Two-component system sensor histidine kinase involved in phosphate regulation [K07636; EC 2.7.13.3]
rprX (FP1827): Two-component system sensor histidine kinase RprX [K07636; EC 2.7.13.3]
FP1405: Two-component system sensor histidine kinase [K07636; EC 2.7.13.3]
phoP (FP0358): Two-component system response regulatory protein involved in phosphate regulation [K07658]
pstS (FP0361): ABC-type phosphate-transport system, binding protein precursor component PstS [K02040]
FP1688: Probable two-component system sensory protein [K07646; EC 2.7.13.3]
kdpA (FP1692): Potassium-transporting ATPase A subunit [K01546]
kdpB (FP1691): Potassium-transporting ATPase B subunit [K01547; EC 7.2.2.6]
kdpC (FP1690): Potassium-transporting ATPase C subunit [K01548]
ctaA (FP1645): Cytochrome c oxidase assembly protein [K02259; EC 1.17.99.9]
dnaA (FP1208): Chromosomal replication initiator protein DnaA [K02313]
ddpX (FP1623): D-alanyl-D-alanine dipeptidase [K08641; EC 3.4.13.22]
glnA (FP0545): Glutamate--ammonia ligase [K01915; EC 6.3.1.2]
FP0770: Probable acetyl-CoA acetyltransferase [K00626; EC 2.3.1.9]
FP1586: Probable acetyl-CoA acetyltransferase [K00626; EC 2.3.1.9]
rpoN (FP2249): RNA polymerase sigma-54 factor RpoN [K03092]
FP0034: Cytochrome c551/c552 family protein [K08738]
FP0920: Cytochrome c oxidase family protein [K00404; EC 7.1.1.9]
FP0919: Cytochrome c oxidase family protein [K00405]
ccoN_ccoO (FP1156): Cytochrome c oxidase, cbb3-type, subunit I and II [K15862; EC 7.1.1.9]
ccoQ (FP1157): Cytochrome c oxidase, cbb3-type, subunit IV [K00407]
ccoP (FP1158): Cytochrome c oxidase, cbb3-type, subunit III [K00406]
FP2115: Probable outer membrane efflux protein precursor [K12340]
FP1276: Probable polysaccharide exporter lipoprotein precursor [K01991]
FP1209: Low molecular weight phosphotyrosine protein phosphatase [K25307; EC 3.1.3.48]
FP1275: Probable tyrosine-protein kinase involved in exopolysaccharide biosynthesis [K16692; EC 2.7.10.3]
wzc (FP1298): Probable tyrosine-protein kinase involved in exopolysaccharide biosynthesis Wzc [K16692; EC 2.7.10.3]

Compounds on the reference map, across all species:
Oxygen; Orthophosphate; L-Glutamate; D-Glucose; Manganese; Oxaloacetate; Zinc cation; Succinate; L-Aspartate; L-Glutamine; Copper; Nitrite; D-Glucose 6-phosphate; Fumarate; (S)-Malate; Citrate; Acetoacetate; CO; Potassium cation; Nitrate; Hydrogen; Nickel; Magnesium cation; Ubiquinone; Nitric oxide; L-Noradrenaline; Nitrogen; L-Adrenaline; Menaquinone; L-Fucose; Trimethylamine N-oxide; Bacitracin; Tetrathionate; (3R)-3-Hydroxydodecanoyl-[acyl-carrier protein]; 2-Demethylmenaquinone; Fe-enterobactin; Vancomycin; Lead; Polymyxin B; N-(3-(S)-Hydroxybutyryl)homoserine lactone; 3-Hydroxy-palmitic acid methyl ester; Ramoplanin A2; Colistin sulfate; Fe3+; AI-2; 3',5'-Cyclic diGMP; CAI-1; 12-Methyltetradecanoic acid; cis-11-Methyl-2-dodecenoic acid; AIP-1; CSP; AIP-2; AIP-3; AIP-4; AgrD1 peptide

Related pathways:
Oxidative phosphorylation; Peptidoglycan biosynthesis; Nitrogen metabolism; Flagellar assembly; Bacterial secretion system
